# Cardiolipin Biosynthesis CL(i-13:0/i-15:0/a-25:0/i-15:0) (SMP0057962, PW058887)

Organism: Homo sapiens
Category: Disease

## Summary
Cardiolipin (CL) is an important component of the inner mitochondrial membrane where it constitutes about 20% of the total lipid composition. It is essential for the optimal function of numerous enzymes that are involved in mitochondrial energy metabolism. (Wikipedia) Cardiolipin biosynthesis occurs mainly in the mitochondria, but there also exists an alternative synthesis route for CDP-diacylglycerol that takes place in the endoplasmic reticulum. This second route may supplement this pathway. All membrane-localized enzymes are coloured dark green in the image. First, dihydroxyacetone phosphate (or glycerone phosphate) from glycolysis is used by the cytosolic enzyme glycerol-3-phosphate dehydrogenase [NAD(+)] to synthesize sn-glycerol 3-phosphate. Second, the mitochondrial outer membrane enzyme glycerol-3-phosphate acyltransferase esterifies an acyl-group to the sn-1 position of sn-glycerol 3-phosphate to form 1-acyl-sn-glycerol 3-phosphate (lysophosphatidic acid or LPA). Third, the enzyme 1-acyl-sn-glycerol-3-phosphate acyltransferase converts LPA into phosphatidic acid (PA or 1,2-diacyl-sn-glycerol 3-phosphate) by esterifying an acyl-group to the sn-2 position of the glycerol backbone. PA is then transferred to the inner mitochondrial membrane to continue cardiolipin synthesis. Fourth, magnesium-dependent phosphatidate cytidylyltransferase catalyzes the conversion of PA into CDP-diacylglycerol. Fifth, CDP-diacylglycerol--glycerol-3-phosphate 3-phosphatidyltransferase synthesizes phosphatidylglycerophosphate (PGP). Sixth, phosphatidylglycerophosphatase and protein-tyrosine phosphatase dephosphorylates PGP to form phosphatidylglycerol (PG). Last, cardiolipin synthase catalyzes the synthesis of cardiolipin by transferring a phosphatidyl group from a second CDP-diacylglycerol to PG. It requires a divalent metal cation cofactor. Newly synthesized cardiolipins undergo remodeling, a process carried out by the enzyme tafazzin. A mutated tafazzin gene disrupts this post-synthetic remodeling and causes Barth syndrome (BTHS), an X-linked human disease (PMID: 16973164). BTHS patients seem to lack acyl specificity and consequently, many potential cardiolipin species can exist (PMID: 16226238).

## Proteins
Phosphatidate cytidylyltransferase 2 (CDS2, O95674); Cardiolipin synthase (CRLS1, Q9UJA2); CDP-diacylglycerol--glycerol-3-phosphate 3-phosphatidyltransferase, mitochondrial (PGS1, Q32NB8); Glycerol-3-phosphate acyltransferase 1, mitochondrial (GPAM, Q9HCL2); Glycerol-3-phosphate dehydrogenase [NAD(+)], cytoplasmic (GPD1, P21695); Phosphatidylglycerophosphatase and protein-tyrosine phosphatase 1 (PTPMT1, Q8WUK0); 1-acyl-sn-glycerol-3-phosphate acyltransferase epsilon (AGPAT5, Q9NUQ2)

## Metabolites
CDP-DG(a-25:0/i-15:0); CDP-DG(i-13:0/i-15:0); CL(i-13:0/i-15:0/a-25:0/i-15:0); Coenzyme A; Cytidine monophosphate; Cytidine triphosphate; Dihydroxyacetone phosphate; Glycerol 3-phosphate; Hydrogen Ion; Isopentadecanoyl-CoA; Isotridecanoyl-CoA; LPA(i-13:0/0:0); NAD; NADH; PA(i-13:0/i-15:0); PG(i-13:0/i-15:0); PGP(i-13:0/i-15:0); Phosphate; Pyrophosphate; Water

## Steps
1. NADH + Dihydroxyacetone phosphate + Hydrogen Ion => NAD + Glycerol 3-phosphate; catalyst: Glycerol-3-phosphate dehydrogenase [NAD(+)], cytoplasmic (GPD1)
2. Isotridecanoyl-CoA + Glycerol 3-phosphate => Coenzyme A + LPA(i-13:0/0:0); catalyst: Glycerol-3-phosphate acyltransferase 1, mitochondrial (GPAM)
3. LPA(i-13:0/0:0) + Isopentadecanoyl-CoA => Coenzyme A + PA(i-13:0/i-15:0); catalyst: 1-acyl-sn-glycerol-3-phosphate acyltransferase epsilon (AGPAT5)
4. PA(i-13:0/i-15:0) + Cytidine triphosphate => CDP-DG(i-13:0/i-15:0) + Pyrophosphate; catalyst: Phosphatidate cytidylyltransferase 2 (CDS2); EC 2.7.7.41
5. CDP-DG(i-13:0/i-15:0) + Glycerol 3-phosphate => Cytidine monophosphate + PGP(i-13:0/i-15:0); catalyst: CDP-diacylglycerol--glycerol-3-phosphate 3-phosphatidyltransferase, mitochondrial (PGS1); EC 2.7.8.5
6. Water + PGP(i-13:0/i-15:0) => PG(i-13:0/i-15:0) + Phosphate; catalyst: Phosphatidylglycerophosphatase and protein-tyrosine phosphatase 1 (PTPMT1)
7. PG(i-13:0/i-15:0) + CDP-DG(a-25:0/i-15:0) => Cytidine monophosphate + CL(i-13:0/i-15:0/a-25:0/i-15:0); catalyst: Cardiolipin synthase (CRLS1)

## Linked pathways
Glycolysis via Dihydroxyacetone phosphate

## References
PMID 16678169, PMID 21173190, PMID 22409430, PMID 18238778, PMID 16460752, PMID 24549054, PMID 7772607, PMID 14702039, PMID 17974005